One subsystem of GCA_000024945.1 (dienerlab/2026_strain_course), a genome-scale metabolic model of an organism or community that the file does not name: 5 reactions and 2 genes.

reaction | equation | compartment | EC | gene rule | PMID
L-Threonine:NAD+ oxidoreductase | NAD + L-Threonine → H+ + NADH + L-2-Amino-acetoacetate | cytosol | 1.1.1.103 | CP001820_1_1774 | -
Tyramine:oxygen oxidoreductase(deaminating)(flavin-containing) | H2O + O2 + Tyramine → H2O2 + NH3 + 4-Hydroxyphenylacetaldehyde | cytosol | 1.4.3.4 | CP001820_1_23 | -
Aminoacetone:oxygen oxidoreductase(deaminating)(flavin-containing) | H2O + O2 + Aminoacetone → H2O2 + NH3 + 2-Oxopropanal | cytosol | 1.4.3.4 | CP001820_1_23 | -
Phenethylamine:oxygen oxidoreductase (deaminating) | H2O + O2 + Phenethylamine → H2O2 + NH3 + alpha-Tolualdehyde | cytosol | 1.4.3.4 | CP001820_1_23 | -
4-(2-Aminoethyl)-1,2-benzenediol:oxygen oxidoreductase(deaminating)(flavin-containing) | H2O + O2 + Dopamine → H2O2 + NH3 + Protocatechuatealdehyde | cytosol | 1.4.3.4 | CP001820_1_23 | -

Genes: CP001820_1_1774, CP001820_1_23

Subsystem: L-threonine degradation III (to methylglyoxal)